AGORA2 Escherichia coli 180600: Valine, leucine, and isoleucine metabolism
Organism: Escherichia coli 180600
33 reactions and 39 genes.

1. acyl-CoA dehydrogenase (Isobutiryl-CoA) (ACOADH2), EC 1.3.8.1
   2 isobutyryl-CoA(4-) + O2 -> 2 2-Methylprop-2-enoyl-CoA + 2 H2O  (cytosol)
   Genes: EC180600_RS03015
   MetaNetX MNXR428

2. L-2-aminohexanedioate:L-cysteine:L-valine ligase (AMP-forming, valine-inverting) (AHCVL)
   L-2-aminoadipate(1-) + 3 ATP + L-cysteine + H2O + L-valine <-> 3 AMP + delta(L-2-Aminoadipyl)-L-cysteinyl-D-valine + 3 H+ + 3 Diphosphate  (cytosol)
   Genes: WP_001740673.1

3. (2S)-alpha-Leucine 2,3-aminomutase (ALAM)
   L-leucine <-> (3R)-beta-Leucine  (cytosol)
   Genes: EC180600_RS13770

4. dihydroxy-acid dehydratase (2,3-dihydroxy-3-methylbutanoate) (DHAD1), EC 4.2.1.9
   (R)-2,3-Dihydroxy-3-methylbutanoate -> 3-methyl-2-oxobutanoate + H2O  (cytosol)
   Genes: 1116105.3.4369.peg
   MetaNetX MNXR68691

5. 3-methyl-2-oxobutanoate synthase (3MOBS), EC 2.3.3.13, 4.1.3.12
   3-Carboxy-3-hydroxy-4-methylpentanoate + CoA + H+ <-> 3-methyl-2-oxobutanoate + Acetyl-CoA + H2O  (cytosol)
   Genes: 1116105.3.416.peg
   MetaNetX MNXR3135

6. Valine Transaminase (VALTA), EC 2.6.1.42, 2.6.1.6
   2-Oxoglutarate + L-valine <-> 3-methyl-2-oxobutanoate + L-glutamate  (cytosol)
   Genes: 1116105.3.4368_18.peg
   KEGG R01214; MetaNetX MNXR96230

7. Valine-pyruvate aminotransferase, reversible (VPAMTr), EC 2.6.1.66
   Pyruvate + L-valine <-> 3-methyl-2-oxobutanoate + L-alanine  (cytosol)
   Genes: 1116105.3.4109.peg
   MetaNetX MNXR5342

8. Isoleucine Transaminase (ILETA), EC 2.6.1.42
   2-Oxoglutarate + L-isoleucine <-> 3-methyl-2-oxopentanoate + L-glutamate  (cytosol)
   Genes: 1116105.3.4368_18.peg
   Rhea 24804; KEGG R02199; MetaNetX MNXR96228

9. 2-oxoisovalerate dehydrogenase (acylating; 3-methyl-2-oxopentanoate) (OIVD3), EC 1.2.1.25
   3-methyl-2-oxopentanoate + CoA + NAD+ -> 2-methylbutanoyl-CoA(4-) + CO2 + NADH  (cytosol)
   MetaNetX MNXR79602

10. (S)-2-methylbutanoyl-CoA:oxygen 2,3-oxidoreductase (ACOAD20), EC 1.3.8.1
   2 2-methylbutanoyl-CoA(4-) + O2 -> 2 2-methylcrotonoyl-CoA(4-) + 2 H2O  (cytosol)
   Genes: EC180600_RS03015
   MetaNetX MNXR79601

11. Leucine Transaminase (LEUTA), EC 2.6.1.42, 2.6.1.6, 2.6.1.67
   2-Oxoglutarate + L-leucine <-> 4-methyl-2-oxopentanoate + L-glutamate  (cytosol)
   Genes: 1116105.3.4368_18.peg
   Rhea 18324; KEGG R01090; MetaNetX MNXR96229

12. 2-oxoisovalerate dehydrogenase (acylating; 4-methyl-2-oxopentaoate) (OIVD1r), EC 1.2.1.25
   4-methyl-2-oxopentanoate + CoA + NAD+ <-> CO2 + Isovaleryl-CoA + NADH  (cytosol)
   MetaNetX MNXR3955

13. 3-Methylbutanoyl-CoA:(acceptor) 2,3-oxidoreductase (ACOAD8), EC 1.3.8.4
   FAD + Isovaleryl-CoA <-> 3-methylbut-2-enoyl-CoA(4-) + FADH2  (cytosol)
   Genes: WP_001365191.1
   MetaNetX MNXR81484

14. 3 hydroxyisobutyrate dehydrogenase (HIBD), EC 1.1.1.31
   3-hydroxy-2-methylpropanoate + NAD+ -> 2-methyl-3-oxopropanoate + H+ + NADH  (cytosol)
   Genes: EC180600_RS14135 or EC180600_RS22525
   MetaNetX MNXR2960

15. (2R,3S)-3-methylmalate:NAD+ oxidoreductase (IPMD2)
   D-erythro-3-Methylmalate + NAD+ -> 2-Oxobutanoate + CO2 + NADH  (cytosol)
   Genes: 1116105.3.415.peg

16. (S)-2-Aceto-2-hydroxybutanoate pyruvate-lyase (carboxylating) (ACHBPL), EC 2.2.1.6
   2-Oxobutanoate + Hydroxy ethyl Thiamin diphosphate <-> (S)-2-Aceto-2-hydroxybutanoate + Thiamine diphosphate  (cytosol)
   Genes: 1116105.3.421_6.peg or 1116105.3.422_7.peg or 1116105.3.4272_7.peg or 1116105.3.4273_6.peg or 1116105.3.4366_6.peg or 1116105.3.4367_7.peg
   MetaNetX MNXR79679

17. (S)-2-Aceto-2-hydroxybutanoate isomerase (2AHBUTI), EC 1.1.1.86, 5.4.99.3
   (S)-2-Aceto-2-hydroxybutanoate <-> (R)-3-Hydroxy-3-methyl-2-oxopentanoate  (cytosol)
   Genes: (WP_001740814.1 or EC180600_RS22170) or (EC180600_RS22170 or WP_001740814.1)
   MetaNetX MNXR76597

18. (R)-2,3-Dihydroxy-3-methylpentanoate:NADP+ oxidoreductase (23DHMPO), EC 1.1.1.86
   (R)-2,3-Dihydroxy-3-methylpentanoate + NADP+ <-> (R)-3-Hydroxy-3-methyl-2-oxopentanoate + H+ + NADPH  (cytosol)
   Genes: (WP_001740814.1 or EC180600_RS22170) or (EC180600_RS22170 or WP_001740814.1)
   MetaNetX MNXR83171

19. ketol-acid reductoisomerase (2-Acetolactate) (KARA2), EC 1.1.1.86
   (S)-2-Aceto-2-hydroxybutanoate + H+ + NADPH <-> (R)-2,3-Dihydroxy-3-methylpentanoate + NADP+  (cytosol)
   Genes: 1116105.3.4372.peg

20. Dihydroxy-acid dehydratase (2,3-dihydroxy-3-methylpentanoate) (DHAD2), EC 4.2.1.9
   (R)-2,3-Dihydroxy-3-methylpentanoate -> 3-methyl-2-oxopentanoate + H2O  (cytosol)
   Genes: 1116105.3.4369.peg
   MetaNetX MNXR79704

21. pyruvatethiamin diphosphate acetaldehydetransferase (ACLS_a), EC 2.2.1.6
   H+ + Pyruvate + Thiamine diphosphate -> CO2 + Hydroxy ethyl Thiamin diphosphate  (cytosol)
   Genes: ((EC180600_RS22140 or EC180600_RS02220 or EC180600_RS21645) and (EC180600_RS22145 or EC180600_RS21640 or EC180600_RS02225 or WP_001252744.1)) or (WP_000003820.1 or EC180600_RS02440)
   MetaNetX MNXR73600

22. 2-Acetolactate pyruvate-lyase (carboxylating) (ACLS_b), EC 2.2.1.6
   (S)-2-Acetolactate + Thiamine diphosphate <-> Hydroxy ethyl Thiamin diphosphate + Pyruvate  (cytosol)
   Genes: 1116105.3.421_6.peg or 1116105.3.422_7.peg or 1116105.3.4272_7.peg or 1116105.3.4273_6.peg or 1116105.3.4366_6.peg or 1116105.3.4367_7.peg
   MetaNetX MNXR70454

23. Lipoamide synthase (LPAMS), EC 1.2.4.1
   S-Acetyldihydrolipoamide + Thiamine diphosphate -> Hydroxy ethyl Thiamin diphosphate + lipoamide  (cytosol)
   Genes: EC180600_RS02440 or WP_000003820.1
   MetaNetX MNXR79609

24. 3-isopropylmalate dehydrogenase (EC 1.1.1.85) (IPMDr)
   3-Carboxy-2-hydroxy-4-methylpentanoate + NAD+ <-> 3-Carboxy-4-methyl-2-oxopentanoate + H+ + NADH  (cytosol)
   Genes: 1116105.3.415.peg
   MetaNetX MNXR3132

25. 2-Oxo-4-methyl-3-carboxypentanoate decarboxylation (OMCDC), EC 1.1.1.85
   3-Carboxy-4-methyl-2-oxopentanoate + H+ -> 4-methyl-2-oxopentanoate + CO2  (cytosol)
   MetaNetX MNXR3962

26. 3-isopropylmalate dehydratase (IPPMIa), EC 4.2.1.33
   3-Carboxy-2-hydroxy-4-methylpentanoate <-> 2-Isopropylmaleate + H2O  (cytosol)
   Genes: 1116105.3.413_16.peg or 1116105.3.414_15.peg
   MetaNetX MNXR3134

27. 2-isopropylmalate hydratase (IPPMIb), EC 4.2.1.33
   2-Isopropylmaleate + H2O <-> 3-Carboxy-3-hydroxy-4-methylpentanoate  (cytosol)
   Genes: 1116105.3.413_16.peg or 1116105.3.414_15.peg
   MetaNetX MNXR3133

28. ketol-acid reductoisomerase (2,3-dihydroxy-3-methylbutanoate) (KARA1), EC 1.1.1.86
   (R)-2,3-Dihydroxy-3-methylbutanoate + NADP+ <-> (S)-2-Acetolactate + H+ + NADPH  (cytosol)
   Genes: 1116105.3.4372.peg
   MetaNetX MNXR69294

29. (S)-2-Acetolactate isomerase (ALACI), EC 5.4.99.3, 1.1.1.86
   (S)-2-Acetolactate <-> 2-Oxo-3-hydroxyisovalerate  (cytosol)
   Genes: 1116105.3.4372.peg
   MetaNetX MNXR74397

30. ketol-acid reductoisomerase (2,3-dihydroxy-3-methylbutanoate) (KARA3), EC 1.1.1.86
   (R)-2,3-Dihydroxy-3-methylbutanoate + NADP+ <-> 2-Oxo-3-hydroxyisovalerate + H+ + NADPH  (cytosol)
   Genes: 1116105.3.4372.peg
   MetaNetX MNXR74267

31. 2-Methylacetyl-CoA thiolase (MACCOAT), EC 2.3.1.16
   2-methylacetoacetyl-CoA(4-) + CoA -> Acetyl-CoA + Propanoyl-CoA  (cytosol)
   Genes: WP_000438729.1 or EC180600_RS13570 or WP_000531954.1 or EC180600_RS22520 or EC180600_RS14140
   MetaNetX MNXR342

32. Methylmalonyl Coenzyme A Decarboxylase (MMCD), EC 4.1.1.9
   H+ + (S)-methylmalonyl-CoA(5-) -> CO2 + Propanoyl-CoA  (cytosol)
   Genes: WP_000122080.1 or EC180600_RS17740
   MetaNetX MNXR74464

33. (2R,3S)-2-methylmalyl-CoA hydro-lyase (2-methylfumaryl-CoA-forming) (MMCOAHL)
   L-erythro-3-Methylmalyl-CoA <-> H2O + H+ + Mesaconyl-CoA  (cytosol)
   Genes: WP_001365219.1 or EC180600_RS22525 or EC180600_RS14135

Genes: WP_001740814.1, EC180600_RS22170, 1116105.3.416.peg, 1116105.3.421_6.peg, 1116105.3.422_7.peg, 1116105.3.4272_7.peg, 1116105.3.4273_6.peg, 1116105.3.4366_6.peg, 1116105.3.4367_7.peg, EC180600_RS22140, EC180600_RS02220, EC180600_RS21645, EC180600_RS22145, EC180600_RS21640, EC180600_RS02225, WP_001252744.1, WP_000003820.1, EC180600_RS02440, EC180600_RS03015, WP_001365191.1, WP_001740673.1, 1116105.3.4372.peg, EC180600_RS13770, 1116105.3.4369.peg, EC180600_RS14135, EC180600_RS22525, 1116105.3.4368_18.peg, 1116105.3.415.peg, 1116105.3.413_16.peg, 1116105.3.414_15.peg, WP_000438729.1, EC180600_RS13570, WP_000531954.1, EC180600_RS22520, EC180600_RS14140, WP_000122080.1, EC180600_RS17740, WP_001365219.1, 1116105.3.4109.peg